Galactose metabolism in Proteus mirabilis (strain HI4320)
Subsystem of Path2Models BMID000000141829, a genome-scale metabolic model of Proteus mirabilis (strain HI4320). It holds 16 reactions and 23 genes.
The model assigns no subsystems; reactions are grouped by the KEGG pathway of their KEGG reaction, so a group may be only a fragment of its pathway. Arrows are two-way because the pipeline did not curate directions.

1. alpha-D-Glucose 1-phosphate 1,6-phosphomutase, EC 5.4.2.10, 5.4.2.2, 5.4.2.5, 5.4.2.6, 5.4.2.8
   alpha-D-glucose 6-phosphate(2-) <=> alpha-D-glucose 1-phosphate(2-)  (intracellular)
   Genes: pgm or MetaCyc_GJIW_561_MONOMER

2. UTP:alpha-D-glucose-1-phosphate uridylyltransferase, EC 2.7.7.9
   H(+) + diphosphate(3-) + UDP-D-glucose(2-) <=> H(+) + UTP (3-) + alpha-D-glucose 1-phosphate(2-)  (intracellular)
   Genes: galU or MetaCyc_GJIW_1501_MONOMER or MetaCyc_GJIW_3161_MONOMER

3. UDP-glucose:alpha-D-galactose-1-phosphate uridylyltransferase, EC 2.7.7.12
   alpha-D-galactose 1-phosphate(2-) + UDP-D-glucose(2-) <=> alpha-D-glucose 1-phosphate(2-) + UDP-alpha-D-galactose  (intracellular)
   Genes: PMI_RS09610 or MetaCyc_GJIW_1986_MONOMER

4. UDP-glucose 4-epimerase, EC 5.1.3.2
   UDP-D-glucose(2-) <=> UDP-alpha-D-galactose  (intracellular)
   Genes: galE or MetaCyc_GJIW_1987_MONOMER

5. UTP:alpha-D-galactose-1-phosphate uridylyltransferase, EC 2.7.7.10
   H(+) + diphosphate(3-) + UDP-alpha-D-galactose <=> H(+) + UTP (3-) + alpha-D-galactose 1-phosphate(2-)  (intracellular)
   Genes: PMI_RS09610

6. ATP:D-galactose 1-phosphotransferase, EC 2.7.1.6
   H(+) + alpha-D-galactose 1-phosphate(2-) + ADP <=> ATP + D-galactopyranose  (intracellular)
   Genes: galK

7. UTP:D-Tagatose 6-phosphate 1-phosphotransferase, EC 2.7.1.11
   2 H(+) + D-tagatose 1,6-bisphosphate + UDP <=> UTP (3-) + D-tagatofuranose 6-phosphate(2-)  (intracellular)
   Genes: pfkA

8. ATP:D-tagatose-6-phosphate 1-phosphotransferase, EC 2.7.1.11, 2.7.1.144, 2.7.1.145, 2.7.1.56
   H(+) + D-tagatose 1,6-bisphosphate + ADP <=> ATP + D-tagatofuranose 6-phosphate(2-)  (intracellular)
   Genes: pfkA or MetaCyc_GJIW_2177_MONOMER

9. CTP:D-Tagatose 6-phosphate 1-phosphotransferase, EC 2.7.1.11
   2 H(+) + D-tagatose 1,6-bisphosphate + CDP <=> CTP(3-) + D-tagatofuranose 6-phosphate(2-)  (intracellular)
   Genes: pfkA

10. ITP:D-Tagatose 6-phosphate 1-phosphotransferase, EC 2.7.1.11
   2 H(+) + D-tagatose 1,6-bisphosphate + IDP <=> ITP(3-) + D-tagatofuranose 6-phosphate(2-)  (intracellular)
   Genes: pfkA

11. D-tagatose 1,6-bisphosphate D-glyceraldehyde-3-phosphate-lyase (glycerone-phosphate-forming), EC 4.1.2.40
   D-tagatose 1,6-bisphosphate <=> D-glyceraldehyde 3-phosphate + glycerone phosphate  (intracellular)
   Genes: kbaZ or PMI_RS10570 or MetaCyc_GJIW_2182_MONOMER

12. Stachyose fructohydrolase, EC 3.2.1.26
   stachyose + H2O <=> beta-D-fructofuranose + manninotriose  (intracellular)
   Genes: PMI_RS10790

13. Raffinose fructohydrolase, EC 3.2.1.26
   H2O + raffinose <=> melibiose + beta-D-fructofuranose  (intracellular)
   Genes: PMI_RS10790

14. Protein-N(pai)-phosphohistidine:N-Acetyl-D-galactosamine N(pai)-phosphotransferase, EC 2.7.1.69
   2 H(+) + Protein histidine + N-acetyl-D-galactosamine 6-phosphate <=> N-acetyl-D-galactosamine + Protein N(pi)-phospho-L-histidine  (intracellular)
   Genes: agaF or PMI_RS10525 or agaW or agaV

15. Protein-N(pai)-phosphohistidine:D-Galactosamine N(pai)-phosphotransferase, EC 2.7.1.69
   2 H(+) + D-galactosamine 6-phosphate + Protein histidine <=> Protein N(pi)-phospho-L-histidine + D-Chondrosamine  (intracellular)
   Genes: agaF

16. N-acetyl-D-galactosamine 6-phosphate amidohydrolase, EC 3.5.1.25
   H2O + N-acetyl-D-galactosamine 6-phosphate <=> acetate + D-galactosamine 6-phosphate  (intracellular)
   Genes: nagA or MetaCyc_GJIW_466_MONOMER or MetaCyc_GJIW_2171_MONOMER